One subsystem of 189518.3 (emmamglass/PATHGENN), a genome-scale metabolic model of Leptospira interrogans serovar Lai str. 56601: 6 reactions and 8 genes.
The model file names no subsystems; reactions are grouped by the subsystem or pathway that their identifiers have in BiGG, VMH, KEGG or MetaCyc, so a group may be only a fragment of its pathway.
Identifiers like lil:LA_0229 are KEGG genes, often of other species, which seem to stand in for this genome's matching genes.

1. 1D-myo-Inositol 1-phosphate phosphohydrolase, EC 3.1.3.25
   Inositol 1-phosphate + H2O -> Phosphate + L-Inositol  (cytosol)
   Genes: lil:LA_0229 or lil:LA_0033 or lie:LIF_A1313 or lil:LA_2315

2. 1D-myo-Inositol 4-phosphate phosphohydrolase, EC 3.1.3.25
   Inositol 4-phosphate + H2O -> Phosphate + L-Inositol  (cytosol)
   Genes: lil:LA_0229 or lil:LA_0033 or lie:LIF_A1313 or lil:LA_2315

3. scyllo-inositol:NADP+ oxidoreductase, EC 1.1.1.-, 1.1.1.371
   scyllo-Inositol + NADP <-> 2-Inosose + NADPH + H+  (cytosol)
   Genes: pel:SAR11G3_00092

4. Scyllo-Inositol:Nad+ Oxidoreductase, EC 1.1.1.-, 1.1.1.370
   scyllo-Inositol + NAD <-> NADH + H+ + 2-Inosose  (cytosol)
   Genes: thf:MA03_04635

5. D-Chiro-Inositol:Nad+ Oxidoreductase, EC 1.1.1.18, 1.1.1.369
   (+)-chiro-inositol + NAD <-> (2R,3R,4S,5S,6R)-2,3,4,5,6-pentahydroxycyclohexanone + NADH + H+  (cytosol)
   Genes: lgn:ABM34_10260

6. Myo-Inositol-Hexaphosphate 3-Phosphohydrolase, EC 3.1.3.62, 3.1.3.8
   Phytate + H2O <-> Inositol 1,2,4,5,6-pentakisphosphate + Phosphate  (cytosol)
   Genes: arth:C3B78_09960

Genes: lil:LA_0229, lil:LA_0033, lie:LIF_A1313, lil:LA_2315, pel:SAR11G3_00092, lgn:ABM34_10260, arth:C3B78_09960, thf:MA03_04635

Subsystem: Inositol phosphate metabolism